Valine, leucine, and isoleucine metabolism in Streptococcus mutans W6
Subsystem of AGORA2 Streptococcus mutans W6, a genome-scale metabolic model of Streptococcus mutans W6, version 2.01. It holds 26 reactions and 20 genes.

- 2 isobutyryl-CoA(4-) + O2 → 2 2-Methylprop-2-enoyl-CoA + 2 H2O in the cytosol. acyl-CoA dehydrogenase (Isobutiryl-CoA) (EC 1.3.8.1), encoded by SMU78_RS03050.
- (R)-2,3-Dihydroxy-3-methylbutanoate → 3-methyl-2-oxobutanoate + H2O in the cytosol. dihydroxy-acid dehydratase (2,3-dihydroxy-3-methylbutanoate) (EC 4.2.1.9), encoded by 857122.3.1216.peg.
- 3-Carboxy-3-hydroxy-4-methylpentanoate + CoA + H+ ⇌ 3-methyl-2-oxobutanoate + Acetyl-CoA + H2O in the cytosol. 3-methyl-2-oxobutanoate synthase (EC 2.3.3.13, 4.1.3.12), encoded by 857122.3.1019.peg.
- 2-Oxoglutarate + L-valine ⇌ 3-methyl-2-oxobutanoate + L-glutamate in the cytosol. Valine Transaminase (EC 2.6.1.42, 2.6.1.6), encoded by 857122.3.1760_18.peg.
- 2-Oxoglutarate + L-isoleucine ⇌ 3-methyl-2-oxopentanoate + L-glutamate in the cytosol. Isoleucine Transaminase (EC 2.6.1.42), encoded by 857122.3.1760_18.peg.
- 3-methyl-2-oxopentanoate + CoA + NAD+ → 2-methylbutanoyl-CoA(4-) + CO2 + NADH in the cytosol. 2-oxoisovalerate dehydrogenase (acylating; 3-methyl-2-oxopentanoate) (EC 1.2.1.25), no gene assigned.
- 2 2-methylbutanoyl-CoA(4-) + O2 → 2 2-methylcrotonoyl-CoA(4-) + 2 H2O in the cytosol. (S)-2-methylbutanoyl-CoA:oxygen 2,3-oxidoreductase (EC 1.3.8.1), encoded by SMU78_RS03050.
- 2-Oxoglutarate + L-leucine ⇌ 4-methyl-2-oxopentanoate + L-glutamate in the cytosol. Leucine Transaminase (EC 2.6.1.42, 2.6.1.6, 2.6.1.67), encoded by 857122.3.1760_18.peg.
- 4-methyl-2-oxopentanoate + CoA + NAD+ ⇌ CO2 + Isovaleryl-CoA + NADH in the cytosol. 2-oxoisovalerate dehydrogenase (acylating; 4-methyl-2-oxopentaoate) (EC 1.2.1.25), no gene assigned.
- D-erythro-3-Methylmalate + NAD+ → 2-Oxobutanoate + CO2 + NADH in the cytosol. (2R,3S)-3-methylmalate:NAD+ oxidoreductase, encoded by 857122.3.1020.peg.
- 2-Oxobutanoate + Hydroxy ethyl Thiamin diphosphate ⇌ (S)-2-Aceto-2-hydroxybutanoate + Thiamine diphosphate in the cytosol. (S)-2-Aceto-2-hydroxybutanoate pyruvate-lyase (carboxylating) (EC 2.2.1.6), encoded by 857122.3.1393_6.peg or 857122.3.1394_7.peg.
- (S)-2-Aceto-2-hydroxybutanoate ⇌ (R)-3-Hydroxy-3-methyl-2-oxopentanoate in the cytosol. (S)-2-Aceto-2-hydroxybutanoate isomerase (EC 1.1.1.86, 5.4.99.3), encoded by (SMU78_RS02680 or ilvC) or (ilvC or SMU78_RS02680).
- (R)-2,3-Dihydroxy-3-methylpentanoate + NADP+ ⇌ (R)-3-Hydroxy-3-methyl-2-oxopentanoate + H+ + NADPH in the cytosol. (R)-2,3-Dihydroxy-3-methylpentanoate:NADP+ oxidoreductase (EC 1.1.1.86), encoded by (SMU78_RS02680 or ilvC) or (ilvC or SMU78_RS02680).
- (S)-2-Aceto-2-hydroxybutanoate + H+ + NADPH ⇌ (R)-2,3-Dihydroxy-3-methylpentanoate + NADP+ in the cytosol. ketol-acid reductoisomerase (2-Acetolactate) (EC 1.1.1.86), encoded by 857122.3.1395.peg.
- (R)-2,3-Dihydroxy-3-methylpentanoate → 3-methyl-2-oxopentanoate + H2O in the cytosol. Dihydroxy-acid dehydratase (2,3-dihydroxy-3-methylpentanoate) (EC 4.2.1.9), encoded by 857122.3.1216.peg.
- H+ + Pyruvate + Thiamine diphosphate → CO2 + Hydroxy ethyl Thiamin diphosphate in the cytosol. pyruvatethiamin diphosphate acetaldehydetransferase (EC 2.2.1.6), encoded by (SMU78_RS02690 and (ilvN or SMU78_RS02685)) or SMU78_RS03860 or (SMU78_RS02100 and SMU78_RS02095) or (I6L88_RS07820 or WP_002277647.1).
- (S)-2-Acetolactate + Thiamine diphosphate ⇌ Hydroxy ethyl Thiamin diphosphate + Pyruvate in the cytosol. 2-Acetolactate pyruvate-lyase (carboxylating) (EC 2.2.1.6), encoded by 857122.3.1393_6.peg or 857122.3.1394_7.peg.
- H+ + 2 Pyruvate → (S)-2-Acetolactate + CO2 in the cytosol. acetolactate synthase (EC 2.2.1.6), encoded by I6L88_RS07820 or WP_002277647.1.
- (S)-2-Acetolactate ⇌ 2-Oxo-3-hydroxyisovalerate in the cytosol. (S)-2-Acetolactate isomerase (EC 5.4.99.3, 1.1.1.86), encoded by 857122.3.1395.peg.
- (R)-2,3-Dihydroxy-3-methylbutanoate + NADP+ ⇌ 2-Oxo-3-hydroxyisovalerate + H+ + NADPH in the cytosol. ketol-acid reductoisomerase (2,3-dihydroxy-3-methylbutanoate) (EC 1.1.1.86), encoded by 857122.3.1395.peg.
- (R)-2,3-Dihydroxy-3-methylbutanoate + NADP+ ⇌ (S)-2-Acetolactate + H+ + NADPH in the cytosol. ketol-acid reductoisomerase (2,3-dihydroxy-3-methylbutanoate) (EC 1.1.1.86), encoded by 857122.3.1395.peg.
- S-Acetyldihydrolipoamide + Thiamine diphosphate → Hydroxy ethyl Thiamin diphosphate + lipoamide in the cytosol. Lipoamide synthase (EC 1.2.4.1), encoded by SMU78_RS02100 and SMU78_RS02095.
- 3-Carboxy-2-hydroxy-4-methylpentanoate + NAD+ ⇌ 3-Carboxy-4-methyl-2-oxopentanoate + H+ + NADH in the cytosol. 3-isopropylmalate dehydrogenase (EC 1.1.1.85), encoded by 857122.3.1020.peg.
- 3-Carboxy-4-methyl-2-oxopentanoate + H+ → 4-methyl-2-oxopentanoate + CO2 in the cytosol. 2-Oxo-4-methyl-3-carboxypentanoate decarboxylation (EC 1.1.1.85), no gene assigned.
- 3-Carboxy-2-hydroxy-4-methylpentanoate ⇌ 2-Isopropylmaleate + H2O in the cytosol. 3-isopropylmalate dehydratase (EC 4.2.1.33), encoded by 857122.3.1021_15.peg or 857122.3.1022_16.peg.
- 2-Isopropylmaleate + H2O ⇌ 3-Carboxy-3-hydroxy-4-methylpentanoate in the cytosol. 2-isopropylmalate hydratase (EC 4.2.1.33), encoded by 857122.3.1021_15.peg or 857122.3.1022_16.peg.

Genes: SMU78_RS02680, ilvC, 857122.3.1019.peg, 857122.3.1393_6.peg, 857122.3.1394_7.peg, I6L88_RS07820, WP_002277647.1, SMU78_RS02690, ilvN, SMU78_RS02685, SMU78_RS03860, SMU78_RS02100, SMU78_RS02095, SMU78_RS03050, 857122.3.1395.peg, 857122.3.1216.peg, 857122.3.1760_18.peg, 857122.3.1020.peg, 857122.3.1021_15.peg, 857122.3.1022_16.peg